Terpenoid backbone biosynthesis - Bifidobacterium animalis RH
KEGG pathway banm00900
Organism: Bifidobacterium animalis RH (Prokaryotes > Bacteria > Actinomycetota > Bifidobacterium)
Derived from the reference map by orthology, which does not show that the pathway is active here.
Class: Metabolism > Metabolism of terpenoids and polyketides

Terpenoids, also known as isoprenoids, are a large class of natural products consisting of isoprene (C5) units. There are two biosynthetic pathways, the mevalonate pathway and the non-mevalonate pathway or the MEP/DOXP pathway, for the terpenoid building blocks: isopentenyl diphosphate (IPP) and dimethylallyl diphosphate (DMAPP). The action of prenyltransferases then generates higher-order building blocks: geranyl diphosphate (GPP), farsenyl diphosphate (FPP), and geranylgeranyl diphosphate (GGPP), which are the precursors of monoterpenoids (C10), sesquiterpenoids (C15), and diterpenoids (C20), respectively. Condensation of these building blocks gives rise to the precursors of sterols (C30) and carotenoids (C40). The MEP/DOXP pathway is absent in higher animals and fungi, but in green plants the MEP/DOXP and mevalonate pathways co-exist in separate cellular compartments. The MEP/DOXP pathway, operating in the plastids, is responsible for the formation of essential oil monoterpenes and linalyl acetate, some sesquiterpenes, diterpenes, and carotenoids and phytol. The mevalonate pathway, operating in the cytosol, gives rise to triterpenes, sterols, and most sesquiterpenes.

C5 isoprenoid biosynthesis, non-mevalonate pathway (module M00096, partly present)
Step 1: D-Glyceraldehyde 3-phosphate + Pyruvate <=> 1-Deoxy-D-xylulose 5-phosphate. Pyruvate + D-Glyceraldehyde 3-phosphate <=> 1-Deoxy-D-xylulose 5-phosphate + CO2 (R05636, EC 2.2.1.7). Catalysed by 1-deoxy-D-xylulose-5-phosphate synthase: EN10_03000.
Step 2: 1-Deoxy-D-xylulose 5-phosphate => 2-C-Methyl-D-erythritol 4-phosphate. 2-C-Methyl-D-erythritol 4-phosphate + NADP+ <=> 1-Deoxy-D-xylulose 5-phosphate + NADPH + H+ (R05688, EC 1.1.1.267). Catalysed by 1-deoxy-D-xylulose-5-phosphate reductoisomerase: EN10_06345.
Step 3: 2-C-Methyl-D-erythritol 4-phosphate => 4-(Cytidine 5'-diphospho)-2-C-methyl-D-erythritol. 2-C-Methyl-D-erythritol 4-phosphate + CTP <=> 4-(Cytidine 5'-diphospho)-2-C-methyl-D-erythritol + Diphosphate (R05633, EC 2.7.7.60). Catalysed by 2-C-methyl-D-erythritol 4-phosphate cytidylyltransferase: EN10_01690.
Step 4: 4-(Cytidine 5'-diphospho)-2-C-methyl-D-erythritol => 2-Phospho-4-(cytidine 5'-diphospho)-2-C-methyl-D-erythritol. 4-(Cytidine 5'-diphospho)-2-C-methyl-D-erythritol + ATP <=> 2-Phospho-4-(cytidine 5'-diphospho)-2-C-methyl-D-erythritol + ADP (R05634, EC 2.7.1.148). Catalysed by 4-diphosphocytidyl-2-C-methyl-D-erythritol kinase: EN10_08160.
Step 5: 2-Phospho-4-(cytidine 5'-diphospho)-2-C-methyl-D-erythritol => 2-C-Methyl-D-erythritol 2,4-cyclodiphosphate. 2-Phospho-4-(cytidine 5'-diphospho)-2-C-methyl-D-erythritol <=> 2-C-Methyl-D-erythritol 2,4-cyclodiphosphate + CMP (R05637, EC 4.6.1.12). Catalysed by 2-C-methyl-D-erythritol 2,4-cyclodiphosphate synthase: EN10_05035.
Step 6: 2-C-Methyl-D-erythritol 2,4-cyclodiphosphate => 1-Hydroxy-2-methyl-2-butenyl 4-diphosphate. 2-C-Methyl-D-erythritol 2,4-cyclodiphosphate + 2 Reduced ferredoxin <=> 1-Hydroxy-2-methyl-2-butenyl 4-diphosphate + H2O + 2 Oxidized ferredoxin (R08689, EC 1.17.7.1). Catalysed by (E)-4-hydroxy-3-methylbut-2-enyl-diphosphate synthase: EN10_06340. Alternatively: 1-Hydroxy-2-methyl-2-butenyl 4-diphosphate + H2O + Oxidized flavodoxin <=> 2-C-Methyl-D-erythritol 2,4-cyclodiphosphate + Reduced flavodoxin (R10859, EC 1.17.7.3). Catalysed by (E)-4-hydroxy-3-methylbut-2-enyl-diphosphate synthase: EN10_06340.
Step 7: 1-Hydroxy-2-methyl-2-butenyl 4-diphosphate => Isopentenyl diphosphate. 1-Hydroxy-2-methyl-2-butenyl 4-diphosphate + 2 Reduced ferredoxin + 2 H+ <=> Isopentenyl diphosphate + 2 Oxidized ferredoxin + H2O (R05884, EC 1.17.7.4). Catalysed by 4-hydroxy-3-methylbut-2-en-1-yl diphosphate reductase: EN10_05900.
Step 8: Isopentenyl diphosphate <=> Dimethylallyl diphosphate. Reaction R01123. No gene is listed for this step.

C10-C20 isoprenoid biosynthesis, bacteria (module M00364, partly present)
Step 1: Dimethylallyl diphosphate + Isopentenyl diphosphate => Geranyl diphosphate. Dimethylallyl diphosphate + Isopentenyl diphosphate <=> Diphosphate + Geranyl diphosphate (R01658, EC 2.5.1.1). Catalysed by geranylgeranyl diphosphate synthase, type I: EN10_05600.
Step 2: Geranyl diphosphate + Isopentenyl diphosphate => trans,trans-Farnesyl diphosphate. Geranyl diphosphate + Isopentenyl diphosphate <=> Diphosphate + trans,trans-Farnesyl diphosphate (R02003, EC 2.5.1.10). Catalysed by geranylgeranyl diphosphate synthase, type I: EN10_05600.
Step 3: trans,trans-Farnesyl diphosphate + Isopentenyl diphosphate => Geranylgeranyl diphosphate. trans,trans-Farnesyl diphosphate + Isopentenyl diphosphate <=> Diphosphate + Geranylgeranyl diphosphate (R02061, EC 2.5.1.29). Catalysed by geranylgeranyl diphosphate synthase, type I: EN10_05600.

Further reactions
  1-Hydroxy-2-methyl-2-butenyl 4-diphosphate => Dimethylallyl diphosphate. Dimethylallyl diphosphate + 2 Oxidized ferredoxin + H2O <=> 1-Hydroxy-2-methyl-2-butenyl 4-diphosphate + 2 Reduced ferredoxin + 2 H+ (R08210, EC 1.17.7.4). Catalysed by 4-hydroxy-3-methylbut-2-en-1-yl diphosphate reductase: EN10_05900.
  trans,trans-Farnesyl diphosphate => di-trans,poly-cis-Undecaprenyl diphosphate. trans,trans-Farnesyl diphosphate + 8 Isopentenyl diphosphate <=> di-trans,poly-cis-Undecaprenyl diphosphate + 8 Diphosphate (R06447, EC 2.5.1.31). Catalysed by undecaprenyl diphosphate synthase: EN10_06325.
